A KEGG organism pathway
Organism: Acinetobacter baumannii MDR-ZJ06 (Prokaryotes > Bacteria > other Gammaproteobacteria > Acinetobacter) (part 4 of 8)
Genes are placed on KEGG's reference pathway by orthology. The organism may not use every step.

Reaction sequence 49:
2) L-Citrulline + L-Aspartate <=> N-(L-Arginino)succinate. ATP + L-Citrulline + L-Aspartate <=> AMP + Diphosphate + N-(L-Arginino)succinate (R01954, EC 6.3.4.5). Catalysed by argininosuccinate synthase: ABZJ_01254.
3) N-(L-Arginino)succinate <=> L-Arginine + Fumarate. N-(L-Arginino)succinate <=> Fumarate + L-Arginine (R01086, EC 4.3.2.1). Catalysed by argininosuccinate lyase: argH (ABZJ_00309).

Reaction sequence 50:
1) L-Serine <=> O-Acetyl-L-serine. L-Serine + Acetyl-CoA <=> O-Acetyl-L-serine + CoA (R00586, EC 2.3.1.30). Catalysed by serine O-acetyltransferase: ABZJ_01608, cysE (ABZJ_01662).
2) O-Acetyl-L-serine + Hydrogen sulfide <=> L-Cysteine. O-Acetyl-L-serine + Hydrogen sulfide <=> L-Cysteine + Acetate (R00897, EC 2.5.1.47). Catalysed by cysteine synthase: cysK (ABZJ_00200).

Reaction sequence 51:
1) L-Glutamate <=> gamma-L-Glutamyl-L-cysteine. ATP + L-Glutamate + L-Cysteine <=> ADP + Orthophosphate + gamma-L-Glutamyl-L-cysteine (R00894, EC 6.3.2.2). Catalysed by glutamate---cysteine ligase: ABZJ_03756.
2) gamma-L-Glutamyl-L-cysteine <=> Glutathione. ATP + gamma-L-Glutamyl-L-cysteine + Glycine <=> ADP + Orthophosphate + Glutathione (R00497, EC 6.3.2.3). Catalysed by glutathione synthase: ABZJ_03727.

Reaction sequence 52:
1) Anthranilate <=> Catechol. Anthranilate + Oxygen + NADH + H+ <=> Catechol + Ammonia + CO2 + NAD+ (R00823, EC 1.14.12.1). Catalysed by anthranilate 1,2-dioxygenase (deaminating, decarboxylating) large subunit: antA (ABZJ_01954); anthranilate 1,2-dioxygenase (deaminating, decarboxylating) small subunit: antB (ABZJ_01953); anthranilate 1,2-dioxygenase reductase component: antC (ABZJ_01952). Alternatively: Anthranilate + Oxygen + NADPH + H+ <=> Catechol + Ammonia + CO2 + NADP+ (R00825, EC 1.14.12.1). Catalysed by anthranilate 1,2-dioxygenase (deaminating, decarboxylating) large subunit: antA; anthranilate 1,2-dioxygenase (deaminating, decarboxylating) small subunit: antB; anthranilate 1,2-dioxygenase reductase component: antC.

Reaction sequence 53:
1) Acetyl-CoA <=> Acetyl phosphate. Acetyl-CoA + Orthophosphate <=> CoA + Acetyl phosphate (R00230, EC 2.3.1.8). Catalysed by phosphate acetyltransferase: ABZJ_00523.
2) Acetyl phosphate <=> Acetate. ATP + Acetate <=> ADP + Acetyl phosphate (R00315, EC 2.7.2.1). Catalysed by acetate kinase: ABZJ_00524.

Reaction sequence 54:
1) L-Proline <=> (S)-1-Pyrroline-5-carboxylate. L-Proline + Quinone <=> (S)-1-Pyrroline-5-carboxylate + Hydroquinone (R01253, EC 1.5.5.2). Catalysed by RHH-type transcriptional regulator, proline utilization regulon repressor / proline dehydrogenase / delta 1-pyrroline-5-carboxylate dehydrogenase: ABZJ_01736.
2) (S)-1-Pyrroline-5-carboxylate <=> L-Glutamate 5-semialdehyde. L-Glutamate 5-semialdehyde <=> (S)-1-Pyrroline-5-carboxylate + H2O (R03314). Non-enzymatic.
3) L-Glutamate 5-semialdehyde <=> L-Glutamate. L-Glutamate 5-semialdehyde + NADP+ + H2O <=> L-Glutamate + NADPH + H+ (R13148, EC 1.2.1.88). Catalysed by RHH-type transcriptional regulator, proline utilization regulon repressor / proline dehydrogenase / delta 1-pyrroline-5-carboxylate dehydrogenase: ABZJ_01736.

Reaction sequence 55 (genes listed for only part of it):
1) UDP-N-acetyl-alpha-D-glucosamine <=> UDP-3-O-(3-hydroxytetradecanoyl)-N-acetylglucosamine. (3R)-3-Hydroxytetradecanoyl-[acyl-carrier protein] + UDP-N-acetyl-alpha-D-glucosamine <=> Acyl-carrier protein + UDP-3-O-(3-hydroxytetradecanoyl)-N-acetylglucosamine (R04567, EC 2.3.1.129). Catalysed by UDP-N-acetylglucosamine acyltransferase: ABZJ_02268.
2) UDP-3-O-(3-hydroxytetradecanoyl)-N-acetylglucosamine <=> UDP-3-O-(3-hydroxytetradecanoyl)-D-glucosamine. UDP-3-O-(3-hydroxytetradecanoyl)-N-acetylglucosamine + H2O <=> UDP-3-O-(3-hydroxytetradecanoyl)-D-glucosamine + Acetate (R04587, EC 3.5.1.108). Catalysed by UDP-3-O-[3-hydroxymyristoyl] N-acetylglucosamine deacetylase: ABZJ_03720.
3) UDP-3-O-(3-hydroxytetradecanoyl)-D-glucosamine <=> UDP-2,3-bis(3-hydroxytetradecanoyl)glucosamine. UDP-3-O-(3-hydroxytetradecanoyl)-D-glucosamine + (3R)-3-Hydroxytetradecanoyl-[acyl-carrier protein] <=> UDP-2,3-bis(3-hydroxytetradecanoyl)glucosamine + Acyl-carrier protein (R04550, EC 2.3.1.191). Catalysed by UDP-3-O-[3-hydroxymyristoyl] glucosamine N-acyltransferase: lpxD (ABZJ_02270).
4) UDP-2,3-bis(3-hydroxytetradecanoyl)glucosamine <=> Lipid X. UDP-2,3-bis(3-hydroxytetradecanoyl)glucosamine + H2O <=> UMP + Lipid X (R04549, EC 3.6.1.54). Catalysed by UDP-2,3-diacylglucosamine hydrolase: ABZJ_02461.
5) UDP-2,3-bis(3-hydroxytetradecanoyl)glucosamine + Lipid X <=> Lipid A disaccharide. UDP-2,3-bis(3-hydroxytetradecanoyl)glucosamine + Lipid X <=> UDP + Lipid A disaccharide (R04606, EC 2.4.1.182). Catalysed by lipid-A-disaccharide synthase: ABZJ_01859.
6) Lipid A disaccharide <=> 2,3,2'3'-Tetrakis(3-hydroxytetradecanoyl)-D-glucosaminyl-1,6-beta-D-glucosamine 1,4'-bisphosphate. ATP + Lipid A disaccharide <=> ADP + 2,3,2'3'-Tetrakis(3-hydroxytetradecanoyl)-D-glucosaminyl-1,6-beta-D-glucosamine 1,4'-bisphosphate (R04657, EC 2.7.1.130). Catalysed by tetraacyldisaccharide 4'-kinase: ABZJ_01765.
7) 2,3,2'3'-Tetrakis(3-hydroxytetradecanoyl)-D-glucosaminyl-1,6-beta-D-glucosamine 1,4'-bisphosphate <=> 3-Deoxy-D-manno-octulosonyl-lipid IV(A). 2,3,2'3'-Tetrakis(3-hydroxytetradecanoyl)-D-glucosaminyl-1,6-beta-D-glucosamine 1,4'-bisphosphate + CMP-3-deoxy-D-manno-octulosonate <=> 3-Deoxy-D-manno-octulosonyl-lipid IV(A) + CMP (R04658, EC 2.4.99.12). Catalysed by 3-deoxy-D-manno-octulosonic-acid transferase: ABZJ_03701.
8) 3-Deoxy-D-manno-octulosonyl-lipid IV(A) <=> KDO2-lipid IVA. 3-Deoxy-D-manno-octulosonyl-lipid IV(A) + CMP-3-deoxy-D-manno-octulosonate <=> KDO2-lipid IVA + CMP (R05074, EC 2.4.99.13). Catalysed by 3-deoxy-D-manno-octulosonic-acid transferase: ABZJ_03701.
9) KDO2-lipid IVA <=> Lauroyl-KDO2-lipid IV(A). Dodecanoyl-[acyl-carrier protein] + KDO2-lipid IVA <=> Lauroyl-KDO2-lipid IV(A) + Acyl-carrier protein (R05146, EC 2.3.1.241). Catalysed by Kdo2-lipid IVA lauroyltransferase/acyltransferase: ABZJ_00472, ABZJ_01405, ABZJ_03036.
10) Lauroyl-KDO2-lipid IV(A) <=> KDO2-lipid A. Reaction R05075. No gene is listed for this step.

Reaction sequence 56 (genes listed for only part of it):
1) L-Aspartate <=> 4-Phospho-L-aspartate. Reaction R00480 (ABZJ_01311), as in step 1 of reaction sequence 7.
2) 4-Phospho-L-aspartate <=> L-Aspartate 4-semialdehyde. Reaction R02291 (asd), as in step 2 of reaction sequence 7.
3) L-Aspartate 4-semialdehyde <=> L-Homoserine. Reaction R01773 (ABZJ_00289, ABZJ_01911), as in step 3 of reaction sequence 21. Alternatively: Reaction R01775 (ABZJ_00289, ABZJ_01911), as in step 3 of reaction sequence 21.
4) L-Homoserine <=> O-Succinyl-L-homoserine. Succinyl-CoA + L-Homoserine <=> CoA + O-Succinyl-L-homoserine (R01777, EC 2.3.1.46). Catalysed by homoserine O-acetyltransferase/O-succinyltransferase: ABZJ_00513.
5) O-Succinyl-L-homoserine <=> L-Cystathionine. Reaction R03260. No gene is listed for this step.
6) From the product of step 3: L-Homoserine <=> O-Phospho-L-homoserine. Reaction R01771 (thrH, ABZJ_03632), as in step 4 of reaction sequence 21.
7) O-Phospho-L-homoserine <=> L-Cystathionine. Reaction R13363. No gene is listed for this step.
8) L-Cystathionine <=> L-Homocysteine. L-Cystathionine + H2O <=> L-Homocysteine + Ammonia + Pyruvate (R01286, EC 4.4.1.13). Catalysed by cysteine-S-conjugate beta-lyase: ABZJ_03464.
9) L-Homocysteine <=> L-Methionine. 5-Methyltetrahydrofolate + L-Homocysteine <=> Tetrahydrofolate + L-Methionine (R00946, EC 2.1.1.13). Catalysed by 5-methyltetrahydrofolate--homocysteine methyltransferase: ABZJ_01074. Alternatively: 5-Methyltetrahydropteroyltri-L-glutamate + L-Homocysteine <=> Tetrahydropteroyltri-L-glutamate + L-Methionine (R04405, EC 2.1.1.14). Catalysed by 5-methyltetrahydropteroyltriglutamate--homocysteine methyltransferase: ABZJ_00712.

Reaction sequence 57 (genes listed for only part of it):
1) Acetyl-CoA <=> Pyruvate. Reaction R01196 or R10866. No gene is listed for this step.
2) Pyruvate <=> Phosphoenolpyruvate. ATP + Pyruvate + H2O <=> AMP + Phosphoenolpyruvate + Orthophosphate (R00199, EC 2.7.9.2). Catalysed by pyruvate, water dikinase: ABZJ_02518.
3) Phosphoenolpyruvate <=> Oxaloacetate. Orthophosphate + Oxaloacetate <=> H2O + Phosphoenolpyruvate + CO2 (R00345, EC 4.1.1.31). Catalysed by phosphoenolpyruvate carboxylase: ABZJ_03840.
4) Oxaloacetate <=> (S)-Malate. Reaction R00342 (ABZJ_03404), as in step 10 of reaction sequence 3.
5) (S)-Malate <=> Fumarate. Reaction R01082 (ABZJ_00522, fumC), as in step 9 of reaction sequence 3.
6) Fumarate <=> Succinate. Reaction R02164 (ABZJ_03138, ABZJ_03137, sdhC, sdhD), as in step 8 of reaction sequence 3.
7) Succinate <=> Succinyl-CoA. Reaction R00405 (sucD, ABZJ_03131), as in step 7 of reaction sequence 3.
8) Succinyl-CoA <=> 2-Oxoglutarate. Reaction R01197. No gene is listed for this step.
9) 2-Oxoglutarate <=> Isocitrate. Reaction R00267 (ABZJ_02933, ABZJ_02935), as in step 3 of reaction sequence 3.
10) Isocitrate <=> cis-Aconitate. Reaction R01900 (acnA, ABZJ_02481), as in step 2 of reaction sequence 3.
11) cis-Aconitate <=> Citrate. Reaction R01325 (acnA, ABZJ_02481), as in step 2 of reaction sequence 3.
12) Citrate <=> (3S)-Citryl-CoA. Reaction R01322. No gene is listed for this step.
13) (3S)-Citryl-CoA <=> Oxaloacetate + Acetyl-CoA. Reaction R00354. No gene is listed for this step.

Reaction sequence 58:
1) Phenylacetic acid <=> Phenylacetyl-CoA. ATP + Phenylacetic acid + CoA <=> AMP + Diphosphate + Phenylacetyl-CoA (R02539, EC 6.2.1.30). Catalysed by phenylacetate-CoA ligase: paaF (ABZJ_01507).
2) Phenylacetyl-CoA <=> 2-(1,2-Epoxy-1,2-dihydrophenyl)acetyl-CoA. Phenylacetyl-CoA + Oxygen + NADPH + H+ <=> 2-(1,2-Epoxy-1,2-dihydrophenyl)acetyl-CoA + H2O + NADP+ (R09838, EC 1.14.13.149). Catalysed by ring-1,2-phenylacetyl-CoA epoxidase subunit PaaA: ABZJ_01498; ring-1,2-phenylacetyl-CoA epoxidase subunit PaaB: ABZJ_01499; ring-1,2-phenylacetyl-CoA epoxidase subunit PaaC: paaI (ABZJ_01500); ring-1,2-phenylacetyl-CoA epoxidase subunit PaaD: paaJ (ABZJ_01501); ring-1,2-phenylacetyl-CoA epoxidase subunit PaaE: paaK (ABZJ_01502).
3) 2-(1,2-Epoxy-1,2-dihydrophenyl)acetyl-CoA <=> 2-Oxepin-2(3H)-ylideneacetyl-CoA (R09837, EC 5.3.3.18). Catalysed by 2-(1,2-epoxy-1,2-dihydrophenyl)acetyl-CoA isomerase: ABZJ_01504.
4) 2-Oxepin-2(3H)-ylideneacetyl-CoA <=> 3-Oxo-5,6-dehydrosuberyl-CoA semialdehyde. 2-Oxepin-2(3H)-ylideneacetyl-CoA + H2O <=> 3-Oxo-5,6-dehydrosuberyl-CoA semialdehyde (R09836, EC 3.3.2.12). Catalysed by oxepin-CoA hydrolase / 3-oxo-5,6-dehydrosuberyl-CoA semialdehyde dehydrogenase: paaZ (ABZJ_01497).
5) 3-Oxo-5,6-dehydrosuberyl-CoA semialdehyde <=> 3-Oxo-5,6-dehydrosuberyl-CoA. 3-Oxo-5,6-dehydrosuberyl-CoA semialdehyde + NADP+ + H2O <=> 3-Oxo-5,6-dehydrosuberyl-CoA + NADPH + H+ (R09820, EC 1.2.1.91). Catalysed by oxepin-CoA hydrolase / 3-oxo-5,6-dehydrosuberyl-CoA semialdehyde dehydrogenase: paaZ.
6) 3-Oxo-5,6-dehydrosuberyl-CoA <=> 5-Carboxy-2-pentenoyl-CoA. 3-Oxo-5,6-dehydrosuberyl-CoA + CoA <=> 5-Carboxy-2-pentenoyl-CoA + Acetyl-CoA (R09839, EC 2.3.1.223). Catalysed by 2-(1,2-epoxy-1,2-dihydrophenyl)acetyl-CoA isomerase: ABZJ_01504.
7) 5-Carboxy-2-pentenoyl-CoA <=> (3S)-3-Hydroxyadipyl-CoA. 5-Carboxy-2-pentenoyl-CoA + H2O <=> (3S)-3-Hydroxyadipyl-CoA (R06942, EC 4.2.1.17). Catalysed by enoyl-CoA hydratase: ABZJ_00135, ABZJ_01503, ABZJ_01555; 3-hydroxyacyl-CoA dehydrogenase / enoyl-CoA hydratase / 3-hydroxybutyryl-CoA epimerase: ABZJ_03286; 3-hydroxyacyl-CoA dehydrogenase / enoyl-CoA hydratase / 3-hydroxybutyryl-CoA epimerase / enoyl-CoA isomerase: fadB.
8) (3S)-3-Hydroxyadipyl-CoA <=> 3-Oxoadipyl-CoA. (3S)-3-Hydroxyadipyl-CoA + NAD+ <=> 3-Oxoadipyl-CoA + NADH + H+ (R06941, EC 1.1.1.157, 1.1.1.35). Catalysed by 3-hydroxybutyryl-CoA dehydrogenase: ABZJ_01505, ABZJ_01553; 3-hydroxyacyl-CoA dehydrogenase / enoyl-CoA hydratase / 3-hydroxybutyryl-CoA epimerase: ABZJ_03286; 3-hydroxyacyl-CoA dehydrogenase / enoyl-CoA hydratase / 3-hydroxybutyryl-CoA epimerase / enoyl-CoA isomerase: fadB.
9) 3-Oxoadipyl-CoA <=> Succinyl-CoA. Succinyl-CoA + Acetyl-CoA <=> CoA + 3-Oxoadipyl-CoA (R00829, EC 2.3.1.16). Catalysed by acetyl-CoA acyltransferase: fadA.

Reaction sequence 59 (genes listed for only part of it):
1) GTP <=> 2,5-Diamino-6-(5-phospho-D-ribosylamino)pyrimidin-4(3H)-one. GTP + 4 H2O <=> Formate + 2,5-Diamino-6-(5-phospho-D-ribosylamino)pyrimidin-4(3H)-one + 2 Orthophosphate (R00425, EC 3.5.4.25). Catalysed by GTP cyclohydrolase II: ribA (ABZJ_03490); 3,4-dihydroxy 2-butanone 4-phosphate synthase / GTP cyclohydrolase II: ABZJ_03778.
2) 2,5-Diamino-6-(5-phospho-D-ribosylamino)pyrimidin-4(3H)-one <=> 5-Amino-6-(5'-phosphoribosylamino)uracil. 2,5-Diamino-6-(5-phospho-D-ribosylamino)pyrimidin-4(3H)-one + H2O <=> 5-Amino-6-(5'-phosphoribosylamino)uracil + Ammonia (R03459, EC 3.5.4.26). Catalysed by diaminohydroxyphosphoribosylaminopyrimidine deaminase / 5-amino-6-(5-phosphoribosylamino)uracil reductase: ribD (ABZJ_00273).
3) 5-Amino-6-(5'-phosphoribosylamino)uracil <=> 5-Amino-6-(5'-phospho-D-ribitylamino)uracil. 5-Amino-6-(5'-phospho-D-ribitylamino)uracil + NADP+ <=> 5-Amino-6-(5'-phosphoribosylamino)uracil + NADPH + H+ (R03458, EC 1.1.1.193). Catalysed by diaminohydroxyphosphoribosylaminopyrimidine deaminase / 5-amino-6-(5-phosphoribosylamino)uracil reductase: ribD.
4) 5-Amino-6-(5'-phospho-D-ribitylamino)uracil <=> 5-Amino-6-(1-D-ribitylamino)uracil. Reaction R07280. No gene is listed for this step.
5) New starting compound: D-Ribulose 5-phosphate <=> L-3,4-Dihydroxybutan-2-one 4-phosphate. D-Ribulose 5-phosphate <=> L-3,4-Dihydroxybutan-2-one 4-phosphate + Formate (R07281, EC 4.1.99.12). Catalysed by 3,4-dihydroxy 2-butanone 4-phosphate synthase: ribB (ABZJ_00823); 3,4-dihydroxy 2-butanone 4-phosphate synthase / GTP cyclohydrolase II: ABZJ_03778.
6) 5-Amino-6-(1-D-ribitylamino)uracil + L-3,4-Dihydroxybutan-2-one 4-phosphate <=> 6,7-Dimethyl-8-(D-ribityl)lumazine. 5-Amino-6-(1-D-ribitylamino)uracil + L-3,4-Dihydroxybutan-2-one 4-phosphate <=> 6,7-Dimethyl-8-(D-ribityl)lumazine + 2 H2O + Orthophosphate (R04457, EC 2.5.1.78). Catalysed by 6,7-dimethyl-8-ribityllumazine synthase: ABZJ_03779.
7) 6,7-Dimethyl-8-(D-ribityl)lumazine <=> Riboflavin. 2 6,7-Dimethyl-8-(D-ribityl)lumazine <=> Riboflavin + 5-Amino-6-(1-D-ribitylamino)uracil (R00066, EC 2.5.1.9). Catalysed by riboflavin synthase: ABZJ_00275.
8) Riboflavin <=> FMN. ATP + Riboflavin <=> ADP + FMN (R00549, EC 2.7.1.26). Catalysed by riboflavin kinase / FMN adenylyltransferase: ABZJ_00045.
9) FMN <=> FAD. ATP + FMN <=> Diphosphate + FAD (R00161, EC 2.7.7.2). Catalysed by riboflavin kinase / FMN adenylyltransferase: ABZJ_00045.

Reaction sequence 60 (genes listed for only part of it):
1) beta-D-Glucose 6-phosphate <=> D-Glucono-1,5-lactone 6-phosphate. Reaction R02736 or R10907. No gene is listed for this step.
2) D-Glucono-1,5-lactone 6-phosphate <=> 6-Phospho-D-gluconate. D-Glucono-1,5-lactone 6-phosphate + H2O <=> 6-Phospho-D-gluconate (R02035, EC 3.1.1.31). Catalysed by 6-phosphogluconolactonase: ABZJ_02396.
3) 6-Phospho-D-gluconate <=> D-Ribulose 5-phosphate. Reaction R01528 or R10221. No gene is listed for this step.
4) D-Ribulose 5-phosphate <=> D-Xylulose 5-phosphate. Reaction R01529 (ABZJ_00683), as in step 4 of reaction sequence 28.
5) From the product of step 3: D-Ribulose 5-phosphate <=> D-Ribose 5-phosphate. Reaction R01056 (ABZJ_02208), as in step 5 of reaction sequence 28.
6) D-Ribose 5-phosphate + D-Xylulose 5-phosphate <=> Sedoheptulose 7-phosphate + D-Glyceraldehyde 3-phosphate. Reaction R01641 (ABZJ_01072, ABZJ_01073, tkt), as in step 3 of reaction sequence 28.
7) Sedoheptulose 7-phosphate + D-Glyceraldehyde 3-phosphate <=> D-Erythrose 4-phosphate + D-Fructose 6-phosphate. Reaction R08575 (tal), as in step 2 of reaction sequence 28.
8) D-Erythrose 4-phosphate + D-Xylulose 5-phosphate <=> D-Fructose 6-phosphate + D-Glyceraldehyde 3-phosphate. Reaction R01067 (ABZJ_01072, ABZJ_01073, tkt), as in step 1 of reaction sequence 28.
9) D-Fructose 6-phosphate <=> alpha-D-Glucose 6-phosphate. alpha-D-Glucose 6-phosphate <=> D-Fructose 6-phosphate (R13199, EC 5.3.1.9). Catalysed by glucose-6-phosphate isomerase: ABZJ_00095.
10) alpha-D-Glucose 6-phosphate <=> beta-D-Glucose 6-phosphate (R02739, EC 5.3.1.9). Catalysed by glucose-6-phosphate isomerase: ABZJ_00095.

Reaction sequence 61 (genes listed for only part of it):
1) Chorismate <=> 4-Hydroxybenzoate. 4-Hydroxybenzoate + Pyruvate <=> Chorismate (R01302, EC 4.1.3.40). Catalysed by chorismate lyase: ABZJ_02742.
2) 4-Hydroxybenzoate + all-trans-Polyprenyl diphosphate <=> 4-Hydroxy-3-polyprenylbenzoate. all-trans-Polyprenyl diphosphate + 4-Hydroxybenzoate <=> 4-Hydroxy-3-polyprenylbenzoate + Diphosphate (R05000, EC 2.5.1.39). Catalysed by 4-hydroxybenzoate polyprenyltransferase: ABZJ_02741.
3) 4-Hydroxy-3-polyprenylbenzoate <=> 2-Polyprenylphenol. Reaction R04985. No gene is listed for this step.
4) 2-Polyprenylphenol <=> 2-Polyprenyl-6-hydroxyphenol. 2-Polyprenylphenol + NADPH + H+ + Oxygen <=> 2-Polyprenyl-6-hydroxyphenol + NADP+ + H2O (R08768, EC 1.14.13.240). Catalysed by 2-polyprenylphenol 6-hydroxylase: ABZJ_01228.
5) 2-Polyprenyl-6-hydroxyphenol <=> 2-Polyprenyl-6-methoxyphenol. 2-Polyprenyl-6-hydroxyphenol + S-Adenosyl-L-methionine <=> 2-Polyprenyl-6-methoxyphenol + S-Adenosyl-L-homocysteine (R08769, EC 2.1.1.222). Catalysed by 2-polyprenyl-6-hydroxyphenyl methylase / 3-demethylubiquinone-9 3-methyltransferase: ABZJ_00059.
6) 2-Polyprenyl-6-methoxyphenol <=> 2-Methoxy-6-all-trans-polyprenyl-1,4-benzoquinol. 2-Polyprenyl-6-methoxyphenol + Oxygen <=> 2-Methoxy-6-all-trans-polyprenyl-1,4-benzoquinol + H2O (R12658, EC 1.14.13.-). Catalysed by 2-octaprenyl-6-methoxyphenol hydroxylase: ABZJ_01227.
7) 2-Methoxy-6-all-trans-polyprenyl-1,4-benzoquinol <=> 5-Methoxy-2-methyl-3-(all-trans-polyprenyl)benzene-1,4-diol. S-Adenosyl-L-methionine + 2-Methoxy-6-all-trans-polyprenyl-1,4-benzoquinol <=> S-Adenosyl-L-homocysteine + 5-Methoxy-2-methyl-3-(all-trans-polyprenyl)benzene-1,4-diol (R09737, EC 2.1.1.201). Catalysed by demethylmenaquinone methyltransferase / 2-methoxy-6-polyprenyl-1,4-benzoquinol methylase: ubiE (ABZJ_00391).
8) 5-Methoxy-2-methyl-3-(all-trans-polyprenyl)benzene-1,4-diol <=> 3-Demethylubiquinol. 5-Methoxy-2-methyl-3-(all-trans-polyprenyl)benzene-1,4-diol + Reduced acceptor + Oxygen <=> 3-Demethylubiquinol + Acceptor + H2O (R12067, EC 1.14.99.60). Catalysed by 3-demethoxyubiquinol 3-hydroxylase: coq7 (ABZJ_02486).
9) 3-Demethylubiquinol <=> Ubiquinol. S-Adenosyl-L-methionine + 3-Demethylubiquinol <=> S-Adenosyl-L-homocysteine + Ubiquinol (R12657, EC 2.1.1.64). Catalysed by 2-polyprenyl-6-hydroxyphenyl methylase / 3-demethylubiquinone-9 3-methyltransferase: ABZJ_00059.

Reaction sequence 62 (genes listed for only part of it):
1) D-Glyceraldehyde 3-phosphate + Pyruvate <=> 1-Deoxy-D-xylulose 5-phosphate. Pyruvate + D-Glyceraldehyde 3-phosphate <=> 1-Deoxy-D-xylulose 5-phosphate + CO2 (R05636, EC 2.2.1.7). Catalysed by 1-deoxy-D-xylulose-5-phosphate synthase: ABZJ_03489.
2) 1-Deoxy-D-xylulose 5-phosphate <=> 2-C-Methyl-D-erythritol 4-phosphate. 2-C-Methyl-D-erythritol 4-phosphate + NADP+ <=> 1-Deoxy-D-xylulose 5-phosphate + NADPH + H+ (R05688, EC 1.1.1.267). Catalysed by 1-deoxy-D-xylulose-5-phosphate reductoisomerase: ABZJ_02274.
3) 2-C-Methyl-D-erythritol 4-phosphate <=> 4-(Cytidine 5'-diphospho)-2-C-methyl-D-erythritol. 2-C-Methyl-D-erythritol 4-phosphate + CTP <=> 4-(Cytidine 5'-diphospho)-2-C-methyl-D-erythritol + Diphosphate (R05633, EC 2.7.7.60). Catalysed by 2-C-methyl-D-erythritol 4-phosphate cytidylyltransferase: ABZJ_02185.
4) 4-(Cytidine 5'-diphospho)-2-C-methyl-D-erythritol <=> 2-Phospho-4-(cytidine 5'-diphospho)-2-C-methyl-D-erythritol. 4-(Cytidine 5'-diphospho)-2-C-methyl-D-erythritol + ATP <=> 2-Phospho-4-(cytidine 5'-diphospho)-2-C-methyl-D-erythritol + ADP (R05634, EC 2.7.1.148). Catalysed by 4-diphosphocytidyl-2-C-methyl-D-erythritol kinase: ABZJ_04585.
5) 2-Phospho-4-(cytidine 5'-diphospho)-2-C-methyl-D-erythritol <=> 2-C-Methyl-D-erythritol 2,4-cyclodiphosphate. 2-Phospho-4-(cytidine 5'-diphospho)-2-C-methyl-D-erythritol <=> 2-C-Methyl-D-erythritol 2,4-cyclodiphosphate + CMP (R05637, EC 4.6.1.12). Catalysed by 2-C-methyl-D-erythritol 2,4-cyclodiphosphate synthase: ABZJ_02288.
6) 2-C-Methyl-D-erythritol 2,4-cyclodiphosphate <=> 1-Hydroxy-2-methyl-2-butenyl 4-diphosphate. 2-C-Methyl-D-erythritol 2,4-cyclodiphosphate + 2 Reduced ferredoxin <=> 1-Hydroxy-2-methyl-2-butenyl 4-diphosphate + H2O + 2 Oxidized ferredoxin (R08689, EC 1.17.7.1). Catalysed by (E)-4-hydroxy-3-methylbut-2-enyl-diphosphate synthase: ABZJ_00543. Alternatively: 1-Hydroxy-2-methyl-2-butenyl 4-diphosphate + H2O + Oxidized flavodoxin <=> 2-C-Methyl-D-erythritol 2,4-cyclodiphosphate + Reduced flavodoxin (R10859, EC 1.17.7.3). Catalysed by (E)-4-hydroxy-3-methylbut-2-enyl-diphosphate synthase: ABZJ_00543.
7) 1-Hydroxy-2-methyl-2-butenyl 4-diphosphate <=> Isopentenyl diphosphate. 1-Hydroxy-2-methyl-2-butenyl 4-diphosphate + 2 Reduced ferredoxin + 2 H+ <=> Isopentenyl diphosphate + 2 Oxidized ferredoxin + H2O (R05884, EC 1.17.7.4). Catalysed by 4-hydroxy-3-methylbut-2-en-1-yl diphosphate reductase: ABZJ_03556.
8) Isopentenyl diphosphate <=> Dimethylallyl diphosphate. Reaction R01123. No gene is listed for this step.

Reaction sequence 63 (genes listed for only part of it):
1) Cob(II)yrinate a,c diamide <=> Adenosyl cobyrinate a,c diamide. 2 ATP + 2 Cob(II)yrinate a,c diamide + [Reduced NADPH---hemoprotein reductase] <=> 2 Triphosphate + 2 Adenosyl cobyrinate a,c diamide + [Oxidized NADPH---hemoprotein reductase] (R12184, EC 2.5.1.17). Catalysed by cob(I)alamin adenosyltransferase: ABZJ_03309.
2) Adenosyl cobyrinate a,c diamide <=> Adenosyl cobyrinate hexaamide. Reaction R05225. No gene is listed for this step.
3) Adenosyl cobyrinate hexaamide <=> Adenosyl cobinamide. Reaction R07302. No gene is listed for this step.
4) Adenosyl cobinamide <=> Adenosyl cobinamide phosphate. Adenosyl cobinamide + ATP <=> Adenosyl cobinamide phosphate + ADP (R05221, EC 2.7.1.156). Catalysed by adenosylcobinamide kinase / adenosylcobinamide-phosphate guanylyltransferase: ABZJ_01848. Alternatively: Adenosyl cobinamide + GTP <=> Adenosyl cobinamide phosphate + GDP (R06558, EC 2.7.1.156). Catalysed by adenosylcobinamide kinase / adenosylcobinamide-phosphate guanylyltransferase: ABZJ_01848.
5) Adenosyl cobinamide phosphate <=> Adenosine-GDP-cobinamide. Adenosyl cobinamide phosphate + GTP <=> Adenosine-GDP-cobinamide + Diphosphate (R05222, EC 2.7.7.62). Catalysed by adenosylcobinamide kinase / adenosylcobinamide-phosphate guanylyltransferase: ABZJ_01848.
6) New starting compound: Dimethylbenzimidazole <=> N1-(5-Phospho-alpha-D-ribosyl)-5,6-dimethylbenzimidazole. Nicotinate D-ribonucleotide + Dimethylbenzimidazole <=> Nicotinate + N1-(5-Phospho-alpha-D-ribosyl)-5,6-dimethylbenzimidazole + H+ (R04148, EC 2.4.2.21). Catalysed by nicotinate-nucleotide--dimethylbenzimidazole phosphoribosyltransferase: cobT (ABZJ_01849).
7) N1-(5-Phospho-alpha-D-ribosyl)-5,6-dimethylbenzimidazole <=> alpha-Ribazole. N1-(5-Phospho-alpha-D-ribosyl)-5,6-dimethylbenzimidazole + H2O <=> alpha-Ribazole + Orthophosphate (R04594, EC 3.1.3.73). Catalysed by alpha-ribazole phosphatase: ABZJ_01850.
8) Adenosine-GDP-cobinamide + alpha-Ribazole <=> Cobamide coenzyme. Cobamide coenzyme + GMP <=> Adenosine-GDP-cobinamide + alpha-Ribazole (R05223, EC 2.7.8.26). Catalysed by adenosylcobinamide-GDP ribazoletransferase: ABZJ_01852.

Reaction sequence 64:
1) L-Glutamine <=> Carbamoyl phosphate. 2 ATP + L-Glutamine + HCO3- + H2O <=> 2 ADP + Orthophosphate + L-Glutamate + Carbamoyl phosphate (R00575, EC 6.3.5.5). Catalysed by carbamoyl-phosphate synthase large subunit: ABZJ_03116; carbamoyl-phosphate synthase small subunit: ABZJ_03115.
2) Carbamoyl phosphate <=> N-Carbamoyl-L-aspartate. Carbamoyl phosphate + L-Aspartate <=> Orthophosphate + N-Carbamoyl-L-aspartate (R01397, EC 2.1.3.2). Catalysed by aspartate carbamoyltransferase catalytic subunit: ABZJ_01329.
3) N-Carbamoyl-L-aspartate <=> (S)-Dihydroorotate. (S)-Dihydroorotate + H2O <=> N-Carbamoyl-L-aspartate (R01993, EC 3.5.2.3). Catalysed by dihydroorotase: ABZJ_01252, ABZJ_01330.
4) (S)-Dihydroorotate <=> Orotate. (S)-Dihydroorotate + Quinone <=> Orotate + Hydroquinone (R01868, EC 1.3.5.2). Catalysed by dihydroorotate dehydrogenase: ABZJ_02582.
5) Orotate + 5-Phospho-alpha-D-ribose 1-diphosphate <=> Orotidine 5'-phosphate. Orotidine 5'-phosphate + Diphosphate <=> Orotate + 5-Phospho-alpha-D-ribose 1-diphosphate (R01870, EC 2.4.2.10). Catalysed by orotate phosphoribosyltransferase: ABZJ_03730.
6) Orotidine 5'-phosphate <=> UMP. Orotidine 5'-phosphate <=> UMP + CO2 (R00965, EC 4.1.1.23). Catalysed by orotidine-5'-phosphate decarboxylase: ABZJ_01784.

Reaction sequence 65 (genes listed for only part of it):
1) L-Leucine <=> 4-Methyl-2-oxopentanoate. L-Leucine + 2-Oxoglutarate <=> 4-Methyl-2-oxopentanoate + L-Glutamate (R01090, EC 2.6.1.42). Catalysed by branched-chain amino acid aminotransferase: ABZJ_03339.
2) 4-Methyl-2-oxopentanoate + Enzyme N6-(lipoyl)lysine => [Dihydrolipoyllysine-residue (2-methylpropanoyl)transferase] S-(3-methylbutanoyl)dihydrolipoyllysine. Reaction R07601 then R07602. No gene is listed for this step.
3) [Dihydrolipoyllysine-residue (2-methylpropanoyl)transferase] S-(3-methylbutanoyl)dihydrolipoyllysine <=> 3-Methylbutanoyl-CoA + Enzyme N6-(dihydrolipoyl)lysine. Reaction R04097. No gene is listed for this step.
4) Enzyme N6-(dihydrolipoyl)lysine <=> Enzyme N6-(lipoyl)lysine. Reaction R07618 (lpdA, ABZJ_03369), as in step 6 of reaction sequence 3.
5) From the product of step 3: 3-Methylbutanoyl-CoA <=> 3-Methylcrotonyl-CoA. 3-Methylbutanoyl-CoA + FAD <=> 3-Methylcrotonyl-CoA + FADH2 (R04095, EC 1.3.8.4, 1.3.8.7). Catalysed by acyl-CoA dehydrogenase: ABZJ_01828, ABZJ_02126, ABZJ_02165, ABZJ_03395; isovaleryl-CoA dehydrogenase: ABZJ_01571.
6) 3-Methylcrotonyl-CoA <=> 3-Methylglutaconyl-CoA. ATP + 3-Methylcrotonyl-CoA + HCO3- <=> ADP + Orthophosphate + 3-Methylglutaconyl-CoA (R04138, EC 6.4.1.4). Catalysed by 3-methylcrotonyl-CoA carboxylase alpha subunit: ABZJ_01568; 3-methylcrotonyl-CoA carboxylase beta subunit: ABZJ_01570.
7) 3-Methylglutaconyl-CoA <=> (S)-3-Hydroxy-3-methylglutaryl-CoA. (S)-3-Hydroxy-3-methylglutaryl-CoA <=> 3-Methylglutaconyl-CoA + H2O (R02085, EC 4.2.1.18). Catalysed by methylglutaconyl-CoA hydratase: ABZJ_01569.
8) (S)-3-Hydroxy-3-methylglutaryl-CoA <=> Acetoacetate. (S)-3-Hydroxy-3-methylglutaryl-CoA <=> Acetyl-CoA + Acetoacetate (R01360, EC 4.1.3.4). Catalysed by hydroxymethylglutaryl-CoA lyase: ABZJ_01567.

Reaction sequence 66 (genes listed for only part of it):
1) L-Aspartate <=> Iminoaspartate. L-Aspartate + Oxygen <=> Iminoaspartate + Hydrogen peroxide (R00481, EC 1.4.3.16). Catalysed by L-aspartate oxidase: ABZJ_02985. Alternatively: L-Aspartate + NAD+ <=> Iminoaspartate + NADH + H+ (R07410, EC 1.4.1.21). Catalysed by aspartate dehydrogenase: ABZJ_01057. Alternatively: L-Aspartate + NADP+ <=> Iminoaspartate + NADPH + H+ (R07407, EC 1.4.1.21). Catalysed by aspartate dehydrogenase: ABZJ_01057.
2) Iminoaspartate <=> Quinolinate. Quinolinate + 2 H2O + Orthophosphate <=> Iminoaspartate + Glycerone phosphate (R04292, EC 2.5.1.72). Catalysed by quinolinate synthase: nadA (ABZJ_00692).
3) Quinolinate <=> Nicotinate D-ribonucleotide. Nicotinate D-ribonucleotide + Diphosphate + CO2 <=> Quinolinate + 5-Phospho-alpha-D-ribose 1-diphosphate (R03348, EC 2.4.2.19). Catalysed by nicotinate-nucleotide pyrophosphorylase (carboxylating): ABZJ_00069.
4) Nicotinate D-ribonucleotide <=> Deamino-NAD+. Reaction R03005. No gene is listed for this step.
5) Deamino-NAD+ <=> NAD+. ATP + Deamino-NAD+ + L-Glutamine + H2O <=> AMP + Diphosphate + NAD+ + L-Glutamate (R00257, EC 6.3.5.1). Catalysed by NAD+ synthase (glutamine-hydrolysing): ABZJ_00850.

Reaction sequence 67 (genes listed for only part of it):
1) D-Erythrose 4-phosphate <=> 4-Phospho-D-erythronate. Reaction R01825. No gene is listed for this step.
2) 4-Phospho-D-erythronate <=> 2-Oxo-3-hydroxy-4-phosphobutanoate. 4-Phospho-D-erythronate + NAD+ <=> 2-Oxo-3-hydroxy-4-phosphobutanoate + NADH + H+ (R04210, EC 1.1.1.290). Catalysed by erythronate-4-phosphate dehydrogenase: ABZJ_03067.
3) 2-Oxo-3-hydroxy-4-phosphobutanoate <=> O-Phospho-4-hydroxy-L-threonine. O-Phospho-4-hydroxy-L-threonine + 2-Oxoglutarate <=> 2-Oxo-3-hydroxy-4-phosphobutanoate + L-Glutamate (R05085, EC 2.6.1.52). Catalysed by phosphoserine aminotransferase: serC.

This pathway is Metabolic pathways - Acinetobacter baumannii MDR-ZJ06.
KEGG pathway abz01100
